AGORA2 Enterococcus faecalis UAA902: Methionine and cysteine metabolism
Organism: Enterococcus faecalis UAA902
12 reactions and 17 genes.

- S-Adenosyl-L-homocysteine + H2O ⇌ Adenine + S-Ribosyl-L-homocysteine in the cytosol. S-adenosylhomocysteine nucleosidase reversible (EC 3.2.2.9), encoded by SCG_RS14640 and SCG_RS14640.
- S-Ribosyl-L-homocysteine → 4,5-dihydroxy-2,3-pentanedione + L-homocysteine in the cytosol. S-ribosylhomocysteine cleavage enzyme (EC 4.4.1.21), encoded by SCG_RS09225.
- L-homocysteine + L-serine → L-cystathionine + H2O in the cytosol. Cystathionine Beta-Synthase (EC 4.2.1.22), encoded by 1157371.3.1482_5.peg or 1157371.3.298_8.peg.
- L-cystathionine + H2O → 2-Oxobutanoate + L-cysteine + Ammonium in the cytosol. Cystathionine G-Lyase (EC 4.4.1.1), encoded by SCG_RS04930.
- L-cysteine + H2O → Hydrogen sulfide + Ammonium + Pyruvate in the cytosol. Cysteine Desulfhydrase (EC 4.4.1.1), encoded by SCG_RS04930 or (SCG_RS15375 or SCG_RS17005).
- O-Acetyl-L-serine + Hydrogen sulfide → Acetate + L-cysteine + H+ in the cytosol. cysteine synthase (EC 2.5.1.47), encoded by 1157371.3.1482_5.peg or 1157371.3.298_8.peg.
- O-Acetyl-L-serine + Reduced thioredoxin + thiosulfate(2-) ⇌ Acetate + L-cysteine + H+ + Sulfite + Oxidized thioredoxin in the cytosol. cysteine synthase (Thiosulfate) (EC 2.5.1.47), encoded by SCG_RS10855.
- L-Methionine Sulfoxide + Reduced thioredoxin ⇌ H2O + L-methionine + Oxidized thioredoxin in the cytosol. L-methionine-S-oxide reductase, reversible (EC 1.8.4.13, 1.8.4.14), encoded by SCG_RS11305.
- ATP + H2O + L-methionine → S-Adenosyl-L-methionine + phosphate + Diphosphate in the cytosol. Methionine Adenosyltransferase (EC 2.5.1.6), encoded by SCG_RS06370.
- L-cystathionine + H2O → L-homocysteine + Ammonium + Pyruvate in the cytosol. cystathionine b-lyase (EC 4.4.1.8), encoded by 1157371.3.2368_18.peg.
- Acetyl-CoA + L-serine → O-Acetyl-L-serine + CoA in the cytosol. Serine acetyltransferase (EC 2.3.1.30), encoded by 1157371.3.106_1.peg or 1157371.3.1110_3.peg.
- L-serine → Ammonium + Pyruvate in the cytosol. L-Serine Ammonia-Lyase Ec:4.3.1.17, encoded by (SCG_RS14765 or SCG_RS04055) and (SCG_RS14760 or SCG_RS04050).

Genes: SCG_RS14640, SCG_RS04930, SCG_RS15375, SCG_RS17005, 1157371.3.1482_5.peg, 1157371.3.298_8.peg, SCG_RS10855, 1157371.3.2368_18.peg, SCG_RS06370, SCG_RS11305, SCG_RS09225, 1157371.3.106_1.peg, 1157371.3.1110_3.peg, SCG_RS14765, SCG_RS04055, SCG_RS14760, SCG_RS04050